L-glutamate degradation XI (reductive Stickland reaction) in Hyphomicrobium nitrativorans
Subsystem of Hyphomicrobium-nitrativorans (paromita98/RECONSTRUCTION-OF-GENOME-SCALE-METABOLIC-MODEL), a genome-scale metabolic model of Hyphomicrobium nitrativorans. It holds 10 reactions and 3 genes.

reaction | equation | compartment | EC | gene rule | PMID
rxn00182_c0: L-Glutamate:NAD+ oxidoreductase (deaminating) | H2O + NAD + L-Glutamate ⇌ H+ + NH3 + NADH + 2-Oxoglutarate | cytosol | 1.4.1.3 | - | -
rxn10432_c0: (S)-alpha-hydroxyglutarate dehydrogenase | NAD + (S)-2-Hydroxyglutarate ⇌ H+ + NADH + 2-Oxoglutarate | cytosol | 1.1.1.399 | NC_022997_1_540118_541077 | -
rxn11732_c0: rxn11732 | NAD + 2-Hydroxyglutarate ⇌ H+ + NADH + 2-Oxoglutarate | cytosol | 1.1.1.399 | NC_022997_1_540118_541077 | -
rxn15726_c0: KETOGLUTREDUCT-RXN | NAD + (R)-2-Hydroxyglutarate ⇌ H+ + NADH + 2-Oxoglutarate | cytosol | 1.1.1.399 | NC_022997_1_540118_541077 | -
rxn90001_c0: Butyryl-CoA dehydrogenase (Etf complex) | 2 NADH + Crotonyl-CoA + 2 Oxidizedferredoxin → 2 NAD + Butyryl-CoA + 2 Reducedferredoxin | cytosol | 1.3.1.109 | NC_022997_1_3634796_3633636 | -
rxn00875_c0: Butanoyl-CoA:acetate CoA-transferase | Acetate + Butyryl-CoA ⇌ Acetyl-CoA + Butyrate | cytosol | 2.8.3.1, 2.8.3.8 | NC_022997_1_2224760_2223093 | -
rxn00990_c0: Acetoacetyl-CoA:acetate CoA-transferase | Acetate + Acetoacetyl-CoA ⇌ Acetyl-CoA + Acetoacetate | cytosol | 2.8.3.1, 2.8.3.8 | NC_022997_1_2224760_2223093 | -
rxn07623_c0: 3-hydroxy-5-oxohexanoyl-CoA:acetate CoA-transferase | H+ + Acetyl-CoA + 3-Hydroxy-5-oxohexanoate ⇌ Acetate + 3-Hydroxy-5-oxohexanoyl-CoA | cytosol | 2.8.3.1, 2.8.3.8 | NC_022997_1_2224760_2223093 | -
rxn05833_c0: Acyl-CoA:acetate CoA-transferase | Acetate + Acyl-CoA → H+ + Acetyl-CoA + Alkanate | cytosol | 2.8.3.1, 2.8.3.8 | NC_022997_1_2224760_2223093 | -
rxn08733_c0: Acetyl-CoA:hexanoate-CoA transferase | Acetyl-CoA + Hexanoate ⇌ Acetate + Hexanoyl-CoA | cytosol | 2.8.3.1, 2.8.3.8 | NC_022997_1_2224760_2223093 | -